D-Alanine metabolism in Streptococcus pneumoniae (strain CGSP14)
Subsystem of Path2Models BMID000000141636, a genome-scale metabolic model of Streptococcus pneumoniae (strain CGSP14). It holds 3 reactions and 8 genes.
The model assigns no subsystems; reactions are grouped by the KEGG pathway of their KEGG reaction, so a group may be only a fragment of its pathway. Arrows are two-way because the pipeline did not curate directions.

reaction | equation | compartment | EC | gene rule | PMID
D-alanine:D-alanine ligase (ADP-forming) | H(+) + D-alanyl-D-alanine + ADP + phosphate <=> 2 D-alanine zwitterion + ATP | intracellular | 6.3.2.4 | SPCG_1643 or MetaCyc_GI38_1656_MONOMER | -
alanine racemase | D-alanine zwitterion <=> L-alanine zwitterion | intracellular | 5.1.1.1 | SPCG_1670 or MetaCyc_GI38_1683_MONOMER | -
D-Alanine:poly(ribitol phosphate) ligase (AMP-forming) | H(+) + diphosphate(3-) + AMP + O-D-alanyl-poly(ribitol phosphate) <=> D-alanine zwitterion + poly(ribitol phosphate) + ATP | intracellular | 6.1.1.13 | SPCG_2142 or SPCG_2144 or MetaCyc_GI38_2209_MONOMER or MetaCyc_GI38_2211_MONOMER | -